1430899.3 (emmamglass/ProbioticsAndWomensHealth): Pentose and glucuronate interconversions
Organism: Listeria fleischmannii 1991
11 reactions and 12 genes.
The model file names no subsystems; reactions are grouped by the subsystem or pathway that their identifiers have in BiGG, VMH, KEGG or MetaCyc, so a group may be only a fragment of its pathway.
The model names genes by KEGG entries, such as lmf:LMOf2365_2644. These are probably homologs, not this organism's own genes.

1. 2,3-cis-polyol(DPN) dehydrogenase (C3-5) (rxn37675_c), EC 1.1.1.9
   Xylitol + NAD ⇌ D-Lyxulose + NADH + H+  (cytosol)
   Genes: lmf:LMOf2365_2644 or lmon:LMOSLCC2376_2560

2. D-xylose aldose-ketose-isomerase (rxn38835_c), EC 5.3.1.5
   alpha-D-Xylose ⇌ D-Lyxulose  (cytosol)
   Genes: lwe:lwe0243

3. Xylulokinase (rxn32122_c), EC 2.7.1.17
   ATP + D-Lyxulose ⇌ ADP + H+ + D-Xylulose5-phosphate  (cytosol)
   Genes: lwe:lwe0244

4. Atp:L-Xylulose 1-Phosphotransferase (rxn01390_c), EC 2.7.1.5
   L-Lyxulose + ATP ⇌ L-Xylulose 1-phosphate + ADP + H+  (cytosol)
   Genes: lin:lin2981

5. L-Xylulose 1-Phosphate Glycolaldehyde-Lyase (Glycerone-Phosphate-Forming) (rxn01308_c), EC 4.1.2.19
   L-Xylulose 1-phosphate ⇌ Glycerone-phosphate + Glycolaldehyde  (cytosol)
   Genes: lgz:NCTC10812_00424

6. GALU (rxn38117_c), EC 2.7.7.9
   UTP + Glucose-1-phosphate ⇌ PPi + UDP-glucose  (cytosol)
   Genes: lin:lin1070

7. D-xylose:NADP+ 1-oxidoreductase (rxn15188_c), EC 1.1.1.179
   beta-D-Xylose + NADP ⇌ D-Xylonolactone + NADPH + H+  (cytosol)
   Genes: pkb:B4V02_20495

8. Ribulose Phosphate 3 Epimerase (rxn33862_c), EC 5.-.-.-, 5.1.3.1, 5.1.3.22
   L-ribulose-5-phosphate ⇌ L-Xylulose 5-phosphate  (cytosol)
   Genes: vcp:H9L18_01910

9. CTP:D-ribitol-5-phosphate cytidylyltransferase (rxn02089_c), EC 2.7.7.40
   Ribitol 5-phosphate + CTP ⇌ CDP-ribitol + PPi  (cytosol)
   Genes: lin:lin1071

10. D-Ribitol-5-phosphate:NADP+ 2-oxidoreductase (rxn01113_c), EC 1.1.1.137, 1.1.1.405
   NADP + Ribitol 5-phosphate ⇌ NADPH + H+ + D-Ribulose5-phosphate  (cytosol)
   Genes: lwi:UE46_11740

11. 2,5-dioxopentanoate:NADP+ 5-oxidoreductase (rxn00196_c), EC 1.2.1.26, 1.2.1.3
   2,5-Dioxopentanoate + H2O + NADP ⇌ NADPH + 2-Oxoglutarate + 2 H+  (cytosol)
   Genes: meku:HUW50_05340

Genes: lmf:LMOf2365_2644, lmon:LMOSLCC2376_2560, lin:lin2981, lin:lin1070, pkb:B4V02_20495, vcp:H9L18_01910, lgz:NCTC10812_00424, lwe:lwe0243, lwe:lwe0244, lin:lin1071, lwi:UE46_11740, meku:HUW50_05340